blankName (saracardoso/Metabolic_Models): Transport reactions (part 4 of 21)
Organism: Homo sapiens
4034 reactions and 586 genes.

476. Butyrate Transport via Proton Symport, Reversible (MAR11396)
   butyrate [extracellular] + H+ [extracellular] => butyrate [cytosol] + H+ [cytosol]
   Genes: SLC16A1
   Evidence: PMID 10510291, 11827462, 12739169, 7835905, 8476015, 9508842, 9649795, 9824713 Closed in the default model.

477. MAR06017
   propanoate [cytosol] + pyruvate [extracellular] => propanoate [extracellular] + pyruvate [cytosol]
   Genes: SLC16A8 or SLC16A6 or SLC16A7 or SLC16A3 or SLC16A1 or SLC16A4 or SLC16A5
   Evidence: PMID 12739169 Closed in the default model.

478. MAR06010
   2-hydroxybutyrate [cytosol] + propanoate [extracellular] => 2-hydroxybutyrate [extracellular] + propanoate [cytosol]
   Genes: SLC16A8 or SLC16A6 or SLC16A7 or SLC16A3 or SLC16A1 or SLC16A4 or SLC16A5
   Evidence: PMID 12739169 Closed in the default model.

479. MAR06044
   propanoate [cytosol] + retinoate [extracellular] => propanoate [extracellular] + retinoate [cytosol]
   Genes: SLC16A8 or SLC16A6 or SLC16A7 or SLC16A3 or SLC16A1 or SLC16A4 or SLC16A5
   Evidence: PMID 12739169 Closed in the default model.

480. MAR06045
   (R)-3-hydroxybutanoate [cytosol] + propanoate [extracellular] => (R)-3-hydroxybutanoate [extracellular] + propanoate [cytosol]
   Genes: SLC16A8 or SLC16A6 or SLC16A7 or SLC16A3 or SLC16A1 or SLC16A4 or SLC16A5
   Evidence: PMID 12739169 Closed in the default model.

481. Propionate Transport, Diffusion (MAR01641)
   propanoate [cytosol] => propanoate [mitochondria]
   Evidence: PMID 8135845 Closed in the default model.

482. Propionate Transport, Diffusion (MAR01640)
   propanoate [extracellular] => propanoate [cytosol]
   Evidence: PMID 8135845 Closed in the default model.

483. Propionate Transport by Smct1 (MAR09900)
   Na+ [extracellular] + propanoate [extracellular] => Na+ [cytosol] + propanoate [cytosol]
   Genes: SLC5A8 Closed in the default model.

484. MAR04926
   H+ [cytosol] + pyruvate [cytosol] => H+ [mitochondria] + pyruvate [mitochondria]
   Genes: MPC1 or MPC2 or MPC1L
   Evidence: PMID 12739169, 18305372

485. MAR05426
   acetoacetate [cytosol] + pyruvate [mitochondria] => acetoacetate [mitochondria] + pyruvate [cytosol] Closed in the default model.

486. MAR04930
   H+ [cytosol] + pyruvate [cytosol] <=> H+ [peroxisome] + pyruvate [peroxisome]
   Genes: SLC16A8 or SLC16A6 or SLC16A7 or SLC16A3 or SLC16A1 or SLC16A4 or SLC16A5
   Evidence: PMID 12739169, 18305372

487. Pyruvate Transport by Smct1 (MAR09902)
   Na+ [extracellular] + pyruvate [extracellular] <=> Na+ [cytosol] + pyruvate [cytosol]
   Genes: SLC5A8

488. MAR06050
   (R)-3-hydroxybutanoate [cytosol] + L-lactate [extracellular] => (R)-3-hydroxybutanoate [extracellular] + L-lactate [cytosol]
   Genes: SLC16A8 or SLC16A6 or SLC16A7 or SLC16A3 or SLC16A1 or SLC16A4 or SLC16A5
   Evidence: PMID 12739169 Closed in the default model.

489. MAR06049
   L-lactate [cytosol] + retinoate [extracellular] => L-lactate [extracellular] + retinoate [cytosol]
   Genes: SLC16A8 or SLC16A6 or SLC16A7 or SLC16A3 or SLC16A1 or SLC16A4 or SLC16A5
   Evidence: PMID 12739169 Closed in the default model.

490. MAR08515
   L-lactate [extracellular] + Na+ [extracellular] => L-lactate [cytosol] + Na+ [cytosol]
   Genes: SLC5A8 Closed in the default model.

491. MAR09622
   L-lactate [cytosol] + urate [extracellular] => L-lactate [extracellular] + urate [cytosol]
   Genes: SLC22A12 Closed in the default model.

492. Transport of 15-Keto-Prostaglandin F2A, Lactate Antiport (MAR09964), EC 3.1.1.4
   L-lactate [extracellular] + 15-Keto-Prostaglandin F2A [cytosol] <=> L-lactate [cytosol] + 15-Keto-Prostaglandin F2A [extracellular]
   Evidence: PMID 11997326

493. MAR05411
   H+ [cytosol] + L-lactate [cytosol] => H+ [mitochondria] + L-lactate [mitochondria]
   Genes: SLC16A1
   Evidence: PMID 12811560, 18305372 Closed in the default model.

494. MAR03007
   H+ [cytosol] + L-lactate [cytosol] => H+ [peroxisome] + L-lactate [peroxisome]
   Genes: SLC16A1
   Evidence: PMID 12739169, 18305372 Closed in the default model.

495. Lactate Transport (MAR08977)
   L-lactate [peroxisome] => L-lactate [cytosol]
   Evidence: PMID 17173541

496. Transport of L-Lactate via Diffusion, Mitochondrial (MAR01485), EC 2.3.1.21
   L-lactate [cytosol] => L-lactate [mitochondria]
   Genes: AQP9
   Evidence: PMID 12096044, 16126913, 9733774 Closed in the default model.

497. Transport of Prostaglandin J2, Lactate Antiport (MAR10134)
   L-lactate [extracellular] + prostaglandin J2 [cytosol] <=> L-lactate [cytosol] + prostaglandin J2 [extracellular]
   Evidence: PMID 11997326

498. Transport of 6-Oxo-Prostaglandin F1Alpha, Lactate Antiport (MAR10152)
   6-oxo-prostaglandin F1alpha [cytosol] + L-lactate [extracellular] <=> L-lactate [cytosol] + 6-oxo-prostaglandin F1alpha [extracellular]
   Evidence: PMID 11997326

499. Transport of 15-Deoxy-Pgd2, Antiport with Lactate (MAR10168)
   15-deoxy-PGD2 [cytosol] + L-lactate [extracellular] <=> L-lactate [cytosol] + 15-deoxy-PGD2 [extracellular]
   Evidence: PMID 11997326

500. Transport of Prostaglandin E3, Lactate Antiport (MAR10138)
   L-lactate [extracellular] + prostaglandin E3 [cytosol] => L-lactate [cytosol] + prostaglandin E3 [extracellular]
   Evidence: PMID 11997326 Closed in the default model.

501. MAR06193
   glutathionyl-leukotriene C4 [cytosol] + HCO3- [cytosol] + prostaglandin E3 [extracellular] => glutathionyl-leukotriene C4 [extracellular] + HCO3- [extracellular] + prostaglandin E3 [cytosol]
   Genes: SLCO1B1
   Evidence: PMID 14579113, 11076396 Closed in the default model.

502. MAR06269
   prostaglandin E3 [cytosol] <=> prostaglandin E3 [extracellular]
   Evidence: PMID 12883891, 12856180, 11023036, 1554704, 18021224, 4553030, 793184, 8725559, 8781017, 12739169

503. MAR06194
   HCO3- [cytosol] + prostaglandin E3 [extracellular] + S-glutathionyl-2-4-dinitrobenzene [cytosol] => HCO3- [extracellular] + prostaglandin E3 [cytosol] + S-glutathionyl-2-4-dinitrobenzene [extracellular]
   Genes: SLCO1B1
   Evidence: PMID 14579113, 11076396 Closed in the default model.

504. Transport of Prostaglandin E3, Intracellular (MAR10139)
   prostaglandin E3 [nucleus] <=> prostaglandin E3 [cytosol]

505. MAR06195
   HCO3- [cytosol] + prostaglandin E3 [extracellular] + S-glutathionyl-ethacrynic acid [cytosol] => HCO3- [extracellular] + prostaglandin E3 [cytosol] + S-glutathionyl-ethacrynic acid [extracellular]
   Genes: SLCO1B1
   Evidence: PMID 14579113, 11076396 Closed in the default model.

506. MAR06234
   GSH [cytosol] + HCO3- [cytosol] + prostaglandin E3 [extracellular] => GSH [extracellular] + HCO3- [extracellular] + prostaglandin E3 [cytosol]
   Genes: SLCO2A1
   Evidence: PMID 11076394, 11076396, 14579113 Closed in the default model.

507. MAR05446
   ATP [cytosol] + H2O [cytosol] + urate [cytosol] => ADP [cytosol] + H+ [cytosol] + Pi [cytosol] + urate [extracellular]
   Genes: ABCC4
   Evidence: PMID 16586096

508. MAR09198
   urate [extracellular] => urate [cytosol]
   Genes: SLC2A9

509. MAR06168
   HCO3- [cytosol] + prostaglandin A2 [extracellular] + S-glutathionyl-ethacrynic acid [cytosol] => HCO3- [extracellular] + prostaglandin A2 [cytosol] + S-glutathionyl-ethacrynic acid [extracellular]
   Genes: SLCO1B1
   Evidence: PMID 14579113, 11076396 Closed in the default model.

510. MAR06225
   GSH [cytosol] + HCO3- [cytosol] + prostaglandin A2 [extracellular] => GSH [extracellular] + HCO3- [extracellular] + prostaglandin A2 [cytosol]
   Genes: SLCO2A1
   Evidence: PMID 11076394, 11076396, 14579113 Closed in the default model.

511. MAR06169
   glutathionyl-leukotriene C4 [cytosol] + HCO3- [cytosol] + prostaglandin B1 [extracellular] => glutathionyl-leukotriene C4 [extracellular] + HCO3- [extracellular] + prostaglandin B1 [cytosol]
   Genes: SLCO1B1
   Evidence: PMID 14579113, 11076396 Closed in the default model.

512. MAR06261
   prostaglandin B1 [cytosol] => prostaglandin B1 [extracellular]
   Genes: SLC22A10
   Evidence: PMID 12883891, 12856180, 11023036, 1554704, 18021224, 4553030, 793184, 8725559, 8781017, 12739169 Closed in the default model.

513. MAR06170
   HCO3- [cytosol] + prostaglandin B1 [extracellular] + S-glutathionyl-2-4-dinitrobenzene [cytosol] => HCO3- [extracellular] + prostaglandin B1 [cytosol] + S-glutathionyl-2-4-dinitrobenzene [extracellular]
   Genes: SLCO1B1
   Evidence: PMID 14579113, 11076396 Closed in the default model.

514. MAR06171
   HCO3- [cytosol] + prostaglandin B1 [extracellular] + S-glutathionyl-ethacrynic acid [cytosol] => HCO3- [extracellular] + prostaglandin B1 [cytosol] + S-glutathionyl-ethacrynic acid [extracellular]
   Genes: SLCO1B1
   Evidence: PMID 14579113, 11076396 Closed in the default model.

515. MAR06226
   GSH [cytosol] + HCO3- [cytosol] + prostaglandin B1 [extracellular] => GSH [extracellular] + HCO3- [extracellular] + prostaglandin B1 [cytosol]
   Genes: SLCO2A1
   Evidence: PMID 11076394, 11076396, 14579113 Closed in the default model.

516. MAR06172
   glutathionyl-leukotriene C4 [cytosol] + HCO3- [cytosol] + prostaglandin B2 [extracellular] => glutathionyl-leukotriene C4 [extracellular] + HCO3- [extracellular] + prostaglandin B2 [cytosol]
   Genes: SLCO1B1
   Evidence: PMID 14579113, 11076396 Closed in the default model.

517. MAR06262
   prostaglandin B2 [cytosol] <=> prostaglandin B2 [extracellular]
   Genes: SLC22A10
   Evidence: PMID 12883891, 12856180, 11023036, 1554704, 18021224, 4553030, 793184, 8725559, 8781017, 12739169

518. MAR06173
   HCO3- [cytosol] + prostaglandin B2 [extracellular] + S-glutathionyl-2-4-dinitrobenzene [cytosol] => HCO3- [extracellular] + prostaglandin B2 [cytosol] + S-glutathionyl-2-4-dinitrobenzene [extracellular]
   Genes: SLCO1B1
   Evidence: PMID 14579113, 11076396 Closed in the default model.

519. MAR06174
   HCO3- [cytosol] + prostaglandin B2 [extracellular] + S-glutathionyl-ethacrynic acid [cytosol] => HCO3- [extracellular] + prostaglandin B2 [cytosol] + S-glutathionyl-ethacrynic acid [extracellular]
   Genes: SLCO1B1
   Evidence: PMID 14579113, 11076396 Closed in the default model.

520. MAR06227
   GSH [cytosol] + HCO3- [cytosol] + prostaglandin B2 [extracellular] => GSH [extracellular] + HCO3- [extracellular] + prostaglandin B2 [cytosol]
   Genes: SLCO2A1
   Evidence: PMID 11076394, 11076396, 14579113 Closed in the default model.

521. MAR06175
   glutathionyl-leukotriene C4 [cytosol] + HCO3- [cytosol] + prostaglandin C1 [extracellular] => glutathionyl-leukotriene C4 [extracellular] + HCO3- [extracellular] + prostaglandin C1 [cytosol]
   Genes: SLCO1B1
   Evidence: PMID 14579113, 11076396 Closed in the default model.

522. MAR06263
   prostaglandin C1 [cytosol] => prostaglandin C1 [extracellular]
   Genes: SLC22A10
   Evidence: PMID 12883891, 12856180, 11023036, 1554704, 18021224, 4553030, 793184, 8725559, 8781017, 12739169 Closed in the default model.

523. MAR06176
   HCO3- [cytosol] + prostaglandin C1 [extracellular] + S-glutathionyl-2-4-dinitrobenzene [cytosol] => HCO3- [extracellular] + prostaglandin C1 [cytosol] + S-glutathionyl-2-4-dinitrobenzene [extracellular]
   Genes: SLCO1B1
   Evidence: PMID 14579113, 11076396 Closed in the default model.

524. MAR06177
   HCO3- [cytosol] + prostaglandin C1 [extracellular] + S-glutathionyl-ethacrynic acid [cytosol] => HCO3- [extracellular] + prostaglandin C1 [cytosol] + S-glutathionyl-ethacrynic acid [extracellular]
   Genes: SLCO1B1
   Evidence: PMID 14579113, 11076396 Closed in the default model.

525. MAR06228
   GSH [cytosol] + HCO3- [cytosol] + prostaglandin C1 [extracellular] => GSH [extracellular] + HCO3- [extracellular] + prostaglandin C1 [cytosol]
   Genes: SLCO2A1
   Evidence: PMID 11076394, 11076396, 14579113 Closed in the default model.

526. MAR06178
   glutathionyl-leukotriene C4 [cytosol] + HCO3- [cytosol] + prostaglandin C2 [extracellular] => glutathionyl-leukotriene C4 [extracellular] + HCO3- [extracellular] + prostaglandin C2 [cytosol]
   Genes: SLCO1B1
   Evidence: PMID 14579113, 11076396 Closed in the default model.

527. MAR06264
   prostaglandin C2 [cytosol] => prostaglandin C2 [extracellular]
   Genes: SLC22A10
   Evidence: PMID 12883891, 12856180, 11023036, 1554704, 18021224, 4553030, 793184, 8725559, 8781017, 12739169 Closed in the default model.

528. MAR06179
   HCO3- [cytosol] + prostaglandin C2 [extracellular] + S-glutathionyl-2-4-dinitrobenzene [cytosol] => HCO3- [extracellular] + prostaglandin C2 [cytosol] + S-glutathionyl-2-4-dinitrobenzene [extracellular]
   Genes: SLCO1B1
   Evidence: PMID 14579113, 11076396 Closed in the default model.

529. MAR06180
   HCO3- [cytosol] + prostaglandin C2 [extracellular] + S-glutathionyl-ethacrynic acid [cytosol] => HCO3- [extracellular] + prostaglandin C2 [cytosol] + S-glutathionyl-ethacrynic acid [extracellular]
   Genes: SLCO1B1
   Evidence: PMID 14579113, 11076396 Closed in the default model.

530. MAR06229
   GSH [cytosol] + HCO3- [cytosol] + prostaglandin C2 [extracellular] => GSH [extracellular] + HCO3- [extracellular] + prostaglandin C2 [cytosol]
   Genes: SLCO2A1
   Evidence: PMID 11076394, 11076396, 14579113 Closed in the default model.

531. MAR06181
   glutathionyl-leukotriene C4 [cytosol] + HCO3- [cytosol] + prostaglandin D1 [extracellular] => glutathionyl-leukotriene C4 [extracellular] + HCO3- [extracellular] + prostaglandin D1 [cytosol]
   Genes: SLCO1B1
   Evidence: PMID 14579113, 11076396 Closed in the default model.

532. MAR06265
   prostaglandin D1 [cytosol] => prostaglandin D1 [extracellular]
   Genes: SLC22A10
   Evidence: PMID 12883891, 12856180, 11023036, 1554704, 18021224, 4553030, 793184, 8725559, 8781017, 12739169 Closed in the default model.

533. MAR06182
   HCO3- [cytosol] + prostaglandin D1 [extracellular] + S-glutathionyl-2-4-dinitrobenzene [cytosol] => HCO3- [extracellular] + prostaglandin D1 [cytosol] + S-glutathionyl-2-4-dinitrobenzene [extracellular]
   Genes: SLCO1B1
   Evidence: PMID 14579113, 11076396 Closed in the default model.

534. MAR06183
   HCO3- [cytosol] + prostaglandin D1 [extracellular] + S-glutathionyl-ethacrynic acid [cytosol] => HCO3- [extracellular] + prostaglandin D1 [cytosol] + S-glutathionyl-ethacrynic acid [extracellular]
   Genes: SLCO1B1
   Evidence: PMID 14579113, 11076396 Closed in the default model.

535. MAR06230
   GSH [cytosol] + HCO3- [cytosol] + prostaglandin D1 [extracellular] => GSH [extracellular] + HCO3- [extracellular] + prostaglandin D1 [cytosol]
   Genes: SLCO2A1
   Evidence: PMID 11076394, 11076396, 14579113 Closed in the default model.

536. MAR06184
   glutathionyl-leukotriene C4 [cytosol] + HCO3- [cytosol] + prostaglandin D2 [extracellular] => glutathionyl-leukotriene C4 [extracellular] + HCO3- [extracellular] + prostaglandin D2 [cytosol]
   Genes: SLCO1B1
   Evidence: PMID 14579113, 11076396 Closed in the default model.

537. MAR01331
   prostaglandin D2 [cytosol] <=> prostaglandin D2 [endoplasmic reticulum]

538. MAR06187
   glutathionyl-leukotriene C4 [cytosol] + HCO3- [cytosol] + prostaglandin D3 [extracellular] => glutathionyl-leukotriene C4 [extracellular] + HCO3- [extracellular] + prostaglandin D3 [cytosol]
   Genes: SLCO1B1
   Evidence: PMID 14579113, 11076396 Closed in the default model.

539. MAR06267
   prostaglandin D3 [cytosol] => prostaglandin D3 [extracellular]
   Genes: SLC22A10
   Evidence: PMID 12883891, 12856180, 11023036, 1554704, 18021224, 4553030, 793184, 8725559, 8781017, 12739169 Closed in the default model.

540. MAR06188
   HCO3- [cytosol] + prostaglandin D3 [extracellular] + S-glutathionyl-2-4-dinitrobenzene [cytosol] => HCO3- [extracellular] + prostaglandin D3 [cytosol] + S-glutathionyl-2-4-dinitrobenzene [extracellular]
   Genes: SLCO1B1
   Evidence: PMID 14579113, 11076396 Closed in the default model.

541. MAR06189
   HCO3- [cytosol] + prostaglandin D3 [extracellular] + S-glutathionyl-ethacrynic acid [cytosol] => HCO3- [extracellular] + prostaglandin D3 [cytosol] + S-glutathionyl-ethacrynic acid [extracellular]
   Genes: SLCO1B1
   Evidence: PMID 14579113, 11076396 Closed in the default model.

542. MAR06232
   GSH [cytosol] + HCO3- [cytosol] + prostaglandin D3 [extracellular] => GSH [extracellular] + HCO3- [extracellular] + prostaglandin D3 [cytosol]
   Genes: SLCO2A1
   Evidence: PMID 11076394, 11076396, 14579113 Closed in the default model.

543. MAR06190
   glutathionyl-leukotriene C4 [cytosol] + HCO3- [cytosol] + prostaglandin E1 [extracellular] => glutathionyl-leukotriene C4 [extracellular] + HCO3- [extracellular] + prostaglandin E1 [cytosol]
   Genes: SLCO1B1
   Evidence: PMID 14579113, 11076396 Closed in the default model.

544. MAR08934
   ATP [cytosol] + H2O [cytosol] + prostaglandin E1 [cytosol] => ADP [cytosol] + H+ [cytosol] + Pi [cytosol] + prostaglandin E1 [extracellular]
   Genes: ABCC4

545. MAR06191
   HCO3- [cytosol] + prostaglandin E1 [extracellular] + S-glutathionyl-2-4-dinitrobenzene [cytosol] => HCO3- [extracellular] + prostaglandin E1 [cytosol] + S-glutathionyl-2-4-dinitrobenzene [extracellular]
   Genes: SLCO1B1
   Evidence: PMID 14579113, 11076396 Closed in the default model.

546. MAR06192
   HCO3- [cytosol] + prostaglandin E1 [extracellular] + S-glutathionyl-ethacrynic acid [cytosol] => HCO3- [extracellular] + prostaglandin E1 [cytosol] + S-glutathionyl-ethacrynic acid [extracellular]
   Genes: SLCO1B1
   Evidence: PMID 14579113, 11076396 Closed in the default model.

547. MAR06233
   GSH [cytosol] + HCO3- [cytosol] + prostaglandin E1 [extracellular] => GSH [extracellular] + HCO3- [extracellular] + prostaglandin E1 [cytosol]
   Genes: SLCO2A1
   Evidence: PMID 11076394, 11076396, 14579113 Closed in the default model.

548. MAR06268
   prostaglandin E1 [extracellular] => prostaglandin E1 [cytosol]
   Genes: SLCO2A1 or SLCO3A1
   Evidence: PMID 12883891, 12856180, 11023036, 1554704, 18021224, 4553030, 793184, 8725559, 8781017, 12739169

549. MAR08933
   HCO3- [cytosol] + prostaglandin E1 [extracellular] => HCO3- [extracellular] + prostaglandin E1 [cytosol]
   Genes: SLCO2A1 Closed in the default model.

550. MAR06196
   glutathionyl-leukotriene C4 [cytosol] + HCO3- [cytosol] + prostaglandin F1alpha [extracellular] => glutathionyl-leukotriene C4 [extracellular] + HCO3- [extracellular] + prostaglandin F1alpha [cytosol]
   Genes: SLCO1B1
   Evidence: PMID 14579113, 11076396 Closed in the default model.

551. MAR06270
   prostaglandin F1alpha [cytosol] <=> prostaglandin F1alpha [extracellular]
   Genes: SLC22A10
   Evidence: PMID 12883891, 12856180, 11023036, 1554704, 18021224, 4553030, 793184, 8725559, 8781017, 12739169

552. MAR06197
   HCO3- [cytosol] + prostaglandin F1alpha [extracellular] + S-glutathionyl-2-4-dinitrobenzene [cytosol] => HCO3- [extracellular] + prostaglandin F1alpha [cytosol] + S-glutathionyl-2-4-dinitrobenzene [extracellular]
   Genes: SLCO1B1
   Evidence: PMID 14579113, 11076396 Closed in the default model.

553. MAR06198
   HCO3- [cytosol] + prostaglandin F1alpha [extracellular] + S-glutathionyl-ethacrynic acid [cytosol] => HCO3- [extracellular] + prostaglandin F1alpha [cytosol] + S-glutathionyl-ethacrynic acid [extracellular]
   Genes: SLCO1B1
   Evidence: PMID 14579113, 11076396 Closed in the default model.

554. MAR06235
   GSH [cytosol] + HCO3- [cytosol] + prostaglandin F1alpha [extracellular] => GSH [extracellular] + HCO3- [extracellular] + prostaglandin F1alpha [cytosol]
   Genes: SLCO2A1
   Evidence: PMID 11076394, 11076396, 14579113 Closed in the default model.

555. MAR06199
   glutathionyl-leukotriene C4 [cytosol] + HCO3- [cytosol] + prostaglandin F2alpha [extracellular] => glutathionyl-leukotriene C4 [extracellular] + HCO3- [extracellular] + prostaglandin F2alpha [cytosol]
   Genes: SLCO1B1
   Evidence: PMID 14579113, 11076396 Closed in the default model.

556. MAR06202
   glutathionyl-leukotriene C4 [cytosol] + HCO3- [cytosol] + prostaglandin F2beta [extracellular] => glutathionyl-leukotriene C4 [extracellular] + HCO3- [extracellular] + prostaglandin F2beta [cytosol]
   Genes: SLCO1B1
   Evidence: PMID 14579113, 11076396 Closed in the default model.

557. MAR06271
   prostaglandin F2beta [cytosol] => prostaglandin F2beta [extracellular]
   Genes: SLC22A10
   Evidence: PMID 12883891, 12856180, 11023036, 1554704, 18021224, 4553030, 793184, 8725559, 8781017, 12739169 Closed in the default model.

558. MAR06203
   HCO3- [cytosol] + prostaglandin F2beta [extracellular] + S-glutathionyl-2-4-dinitrobenzene [cytosol] => HCO3- [extracellular] + prostaglandin F2beta [cytosol] + S-glutathionyl-2-4-dinitrobenzene [extracellular]
   Genes: SLCO1B1
   Evidence: PMID 14579113, 11076396 Closed in the default model.

559. MAR06204
   HCO3- [cytosol] + prostaglandin F2beta [extracellular] + S-glutathionyl-ethacrynic acid [cytosol] => HCO3- [extracellular] + prostaglandin F2beta [cytosol] + S-glutathionyl-ethacrynic acid [extracellular]
   Genes: SLCO1B1
   Evidence: PMID 14579113, 11076396 Closed in the default model.

560. MAR06237
   GSH [cytosol] + HCO3- [cytosol] + prostaglandin F2beta [extracellular] => GSH [extracellular] + HCO3- [extracellular] + prostaglandin F2beta [cytosol]
   Genes: SLCO2A1
   Evidence: PMID 11076394, 11076396, 14579113 Closed in the default model.

561. MAR06205
   glutathionyl-leukotriene C4 [cytosol] + HCO3- [cytosol] + prostaglandin G2 [extracellular] => glutathionyl-leukotriene C4 [extracellular] + HCO3- [extracellular] + prostaglandin G2 [cytosol]
   Genes: SLCO1B1
   Evidence: PMID 14579113, 11076396 Closed in the default model.

562. MAR06272
   prostaglandin G2 [cytosol] <=> prostaglandin G2 [extracellular]
   Genes: SLC22A10
   Evidence: PMID 12883891, 12856180, 11023036, 1554704, 18021224, 4553030, 793184, 8725559, 8781017, 12739169

563. MAR06206
   HCO3- [cytosol] + prostaglandin G2 [extracellular] + S-glutathionyl-2-4-dinitrobenzene [cytosol] => HCO3- [extracellular] + prostaglandin G2 [cytosol] + S-glutathionyl-2-4-dinitrobenzene [extracellular]
   Genes: SLCO1B1
   Evidence: PMID 14579113, 11076396 Closed in the default model.

564. MAR01306
   prostaglandin G2 [cytosol] <=> prostaglandin G2 [endoplasmic reticulum]

565. MAR06207
   HCO3- [cytosol] + prostaglandin G2 [extracellular] + S-glutathionyl-ethacrynic acid [cytosol] => HCO3- [extracellular] + prostaglandin G2 [cytosol] + S-glutathionyl-ethacrynic acid [extracellular]
   Genes: SLCO1B1
   Evidence: PMID 14579113, 11076396 Closed in the default model.

566. MAR06238
   GSH [cytosol] + HCO3- [cytosol] + prostaglandin G2 [extracellular] => GSH [extracellular] + HCO3- [extracellular] + prostaglandin G2 [cytosol]
   Genes: SLCO2A1
   Evidence: PMID 11076394, 11076396, 14579113 Closed in the default model.

567. MAR06208
   glutathionyl-leukotriene C4 [cytosol] + HCO3- [cytosol] + prostaglandin H2 [extracellular] => glutathionyl-leukotriene C4 [extracellular] + HCO3- [extracellular] + prostaglandin H2 [cytosol]
   Genes: SLCO1B1
   Evidence: PMID 14579113, 11076396 Closed in the default model.

568. MAR06273
   prostaglandin H2 [cytosol] => prostaglandin H2 [extracellular]
   Genes: SLC22A10
   Evidence: PMID 12883891, 12856180, 11023036, 1554704, 18021224, 4553030, 793184, 8725559, 8781017, 12739169 Closed in the default model.

569. MAR06209
   HCO3- [cytosol] + prostaglandin H2 [extracellular] + S-glutathionyl-2-4-dinitrobenzene [cytosol] => HCO3- [extracellular] + prostaglandin H2 [cytosol] + S-glutathionyl-2-4-dinitrobenzene [extracellular]
   Genes: SLCO1B1
   Evidence: PMID 14579113, 11076396 Closed in the default model.

570. MAR01311
   prostaglandin H2 [cytosol] => prostaglandin H2 [endoplasmic reticulum] Closed in the default model.

571. MAR06210
   HCO3- [cytosol] + prostaglandin H2 [extracellular] + S-glutathionyl-ethacrynic acid [cytosol] => HCO3- [extracellular] + prostaglandin H2 [cytosol] + S-glutathionyl-ethacrynic acid [extracellular]
   Genes: SLCO1B1
   Evidence: PMID 14579113, 11076396 Closed in the default model.

572. MAR06239
   GSH [cytosol] + HCO3- [cytosol] + prostaglandin H2 [extracellular] => GSH [extracellular] + HCO3- [extracellular] + prostaglandin H2 [cytosol]
   Genes: SLCO2A1
   Evidence: PMID 11076394, 11076396, 14579113 Closed in the default model.

573. MAR08936
   HCO3- [cytosol] + prostaglandin H2 [extracellular] => HCO3- [extracellular] + prostaglandin H2 [cytosol]
   Genes: SLCO2A1 Closed in the default model.

574. MAR06211
   glutathionyl-leukotriene C4 [cytosol] + HCO3- [cytosol] + prostaglandin I2 [extracellular] => glutathionyl-leukotriene C4 [extracellular] + HCO3- [extracellular] + prostaglandin I2 [cytosol]
   Genes: SLCO1B1
   Evidence: PMID 14579113, 11076396 Closed in the default model.

575. MAR06274
   prostaglandin I2 [cytosol] => prostaglandin I2 [extracellular]
   Genes: SLC22A10
   Evidence: PMID 12883891, 12856180, 11023036, 1554704, 18021224, 4553030, 793184, 8725559, 8781017, 12739169 Closed in the default model.

576. MAR06212
   HCO3- [cytosol] + prostaglandin I2 [extracellular] + S-glutathionyl-2-4-dinitrobenzene [cytosol] => HCO3- [extracellular] + prostaglandin I2 [cytosol] + S-glutathionyl-2-4-dinitrobenzene [extracellular]
   Genes: SLCO1B1
   Evidence: PMID 14579113, 11076396 Closed in the default model.

577. MAR01309
   prostaglandin I2 [cytosol] => prostaglandin I2 [endoplasmic reticulum] Closed in the default model.

578. Formation of Prostaglandin I2 (MAR10395)
   prostaglandin I2 => 15-Keto-Prostaglandin F2A  (cytosol)
   Evidence: PMID 21962087 Closed in the default model.

579. MAR06213
   HCO3- [cytosol] + prostaglandin I2 [extracellular] + S-glutathionyl-ethacrynic acid [cytosol] => HCO3- [extracellular] + prostaglandin I2 [cytosol] + S-glutathionyl-ethacrynic acid [extracellular]
   Genes: SLCO1B1
   Evidence: PMID 14579113, 11076396 Closed in the default model.

580. MAR06240
   GSH [cytosol] + HCO3- [cytosol] + prostaglandin I2 [extracellular] => GSH [extracellular] + HCO3- [extracellular] + prostaglandin I2 [cytosol]
   Genes: SLCO2A1
   Evidence: PMID 11076394, 11076396, 14579113 Closed in the default model.

581. MAR08937
   HCO3- [cytosol] + prostaglandin I2 [extracellular] => HCO3- [extracellular] + prostaglandin I2 [cytosol] Closed in the default model.

582. Resistance-Nodulation-Cell Division (Rnd) Tcdb:2.A.60.1.14 (MAR02390)
   glutathionyl-leukotriene C4 [cytosol] + HCO3- [cytosol] + Chenodeoxycholate [extracellular] => glutathionyl-leukotriene C4 [extracellular] + HCO3- [extracellular] + Chenodeoxycholate [cytosol]
   Genes: SLCO1A2
   Evidence: PMID 11076394, 11076396, 14579113 Closed in the default model.

583. ATP-Binding Cassette (ABC) Tcdb:3.A.1.208.2 (MAR02276)
   ATP [cytosol] + H2O [cytosol] + Chenodeoxycholate [cytosol] => ADP [cytosol] + H+ [cytosol] + Pi [cytosol] + Chenodeoxycholate [extracellular]
   Genes: ABCC2
   Evidence: PMID 14716480, 15209530, 15297262 Closed in the default model.

584. Glycoside-Pentoside-Hexuronide (Gph):Cation Symporter Tcdb:2.A.28.1.1 (MAR02384)
   2 Na+ [extracellular] + Chenodeoxycholate [extracellular] => 2 Na+ [cytosol] + Chenodeoxycholate [cytosol]
   Genes: SLC10A1
   Evidence: PMID 11076396, 11819755, 17404808, 6384004 Closed in the default model.

585. Facilitated Diffusion (MAR02277)
   Chenodeoxycholate [cytosol] => Chenodeoxycholate [endoplasmic reticulum]
   Evidence: PMID 15975683 Closed in the default model.

586. Formation of Sulfochenodeoxycholate (MAR10447)
   PAPS + Chenodeoxycholate => H+ + PAP + sulfochenodeoxycholate  (cytosol)
   Genes: SULT2A1
   Evidence: PMID 19131563, 16949895 Closed in the default model.

587. Resistance-Nodulation-Cell Division (Rnd) Tcdb:2.A.60.1.14 (MAR02392)
   HCO3- [cytosol] + S-glutathionyl-2-4-dinitrobenzene [cytosol] + Chenodeoxycholate [extracellular] => HCO3- [extracellular] + S-glutathionyl-2-4-dinitrobenzene [extracellular] + Chenodeoxycholate [cytosol]
   Genes: SLCO1A2
   Evidence: PMID 11076394, 11076396, 14579113 Closed in the default model.

588. Resistance-Nodulation-Cell Division (Rnd) Tcdb:2.A.60.1.14 (MAR02394)
   HCO3- [cytosol] + S-glutathionyl-ethacrynic acid [cytosol] + Chenodeoxycholate [extracellular] => HCO3- [extracellular] + S-glutathionyl-ethacrynic acid [extracellular] + Chenodeoxycholate [cytosol]
   Genes: SLCO1A2
   Evidence: PMID 11076394, 11076396, 14579113

589. Resistance-Nodulation-Cell Division (Rnd) Tcdb:2.A.60.1.5 (MAR02396)
   glutathionyl-leukotriene C4 [cytosol] + HCO3- [cytosol] + 10-HETE [extracellular] => 10-HETE [cytosol] + glutathionyl-leukotriene C4 [extracellular] + HCO3- [extracellular]
   Genes: SLCO1B1
   Evidence: PMID 11076396, 14579113 Closed in the default model.

590. Transport of W-Hydroxyl Arachidonic Acid, Active Transport (MAR10409)
   10-HETE [cytosol] + ATP [cytosol] + H2O [cytosol] => ADP [cytosol] + H+ [cytosol] + Pi [cytosol] + 10-HETE [extracellular]
   Evidence: PMID 24653705, 9831619, 5555776, 23104810 Closed in the default model.

591. Resistance-Nodulation-Cell Division (Rnd) Tcdb:2.A.60.1.5 (MAR02398)
   HCO3- [cytosol] + S-glutathionyl-2-4-dinitrobenzene [cytosol] + 10-HETE [extracellular] => 10-HETE [cytosol] + HCO3- [extracellular] + S-glutathionyl-2-4-dinitrobenzene [extracellular]
   Genes: SLCO1B1
   Evidence: PMID 11076396, 14579113 Closed in the default model.

592. Transport of W-Hydroxyl Arachidonic Acid, Diffusion (MAR10410)
   10-HETE [cytosol] => 10-HETE [extracellular] Closed in the default model.

593. Resistance-Nodulation-Cell Division (Rnd) Tcdb:2.A.60.1.5 (MAR02400)
   HCO3- [cytosol] + S-glutathionyl-ethacrynic acid [cytosol] + 10-HETE [extracellular] => 10-HETE [cytosol] + HCO3- [extracellular] + S-glutathionyl-ethacrynic acid [extracellular]
   Genes: SLCO1B1
   Evidence: PMID 11076396, 14579113 Closed in the default model.

594. Resistance-Nodulation-Cell Division (Rnd) Tcdb:2.A.60.1.2 (MAR02402)
   GSH [cytosol] + HCO3- [cytosol] + 10-HETE [extracellular] => 10-HETE [cytosol] + GSH [extracellular] + HCO3- [extracellular]
   Genes: SLCO2A1
   Evidence: PMID 11076394, 11076396, 14579113 Closed in the default model.

595. Organic Anion Transporter 5 Utilized Transport (MAR02404)
   10-HETE [extracellular] => 10-HETE [cytosol]
   Genes: SLC22A10
   Evidence: PMID 11023036, 12739169, 12856180, 12883891, 1554704, 18021224, 4553030, 793184, 8725559, 8781017 Closed in the default model.

596. MAR06331
   oxalate [cytosol] + Pi [mitochondria] => oxalate [mitochondria] + Pi [cytosol]
   Genes: SLC25A10
   Evidence: PMID 14598172, 10585886, 4424886, 4441366, 5099217, 8329439 Closed in the default model.

597. Mitochondrial Carrier (Mc) Tcdb:2.A.29.7.2 (MAR02406)
   citrate [mitochondria] + oxalate [cytosol] => citrate [cytosol] + oxalate [mitochondria]
   Genes: SLC25A1
   Evidence: PMID 14598172, 16919238, 17173541, 18406340, 8132483 Closed in the default model.

598. Citrate Transport, Mitochondrial (MAR00125), EC 4.2.1.56
   citrate [cytosol] + malate [mitochondria] => citrate [mitochondria] + malate [cytosol]
   Genes: SLC25A1
   Evidence: PMID 14598172 Closed in the default model.

599. Mitochondrial Carrier (Mc) Tcdb:2.A.29.7.2 (MAR02220)
   citrate [cytosol] + succinate [mitochondria] <=> citrate [mitochondria] + succinate [cytosol]
   Genes: SLC25A1
   Evidence: PMID 14598172, 16919238, 17173541, 18406340, 8132483

600. Mitochondrial Carrier (Mc) Tcdb:2.A.29.7.2 (MAR02405)
   AKG [cytosol] + citrate [mitochondria] => AKG [mitochondria] + citrate [cytosol]
   Genes: SLC25A1
   Evidence: PMID 14598172, 16919238, 17173541, 18406340, 8132483 Closed in the default model.

601. MAR04862
   Pi [mitochondria] + succinate [cytosol] => Pi [cytosol] + succinate [mitochondria]
   Genes: SLC25A10
   Evidence: PMID 14598172, 10585886, 4424886, 4441366, 5099217, 8329439 Closed in the default model.

602. MAR04854
   fumarate [cytosol] + succinate [mitochondria] => fumarate [mitochondria] + succinate [cytosol]
   Genes: SLC25A10
   Evidence: PMID 14598172, 17173541, 18406340, 10585886, 4424886, 4441366, 5099217, 8329439 Closed in the default model.

603. MAR04863
   succinate [cytosol] + sulfate [mitochondria] => succinate [mitochondria] + sulfate [cytosol]
   Genes: SLC25A10
   Evidence: PMID 14598172, 10585886, 4424886, 4441366, 5099217, 8329439 Closed in the default model.

604. MAR04864
   succinate [cytosol] + sulfite [mitochondria] => succinate [mitochondria] + sulfite [cytosol]
   Genes: SLC25A10
   Evidence: PMID 14598172, 10585886, 4424886, 4441366, 5099217, 8329439 Closed in the default model.

605. MAR03951
   Na+ [cytosol] + sulfite [cytosol] <=> Na+ [extracellular] + sulfite [extracellular]

606. Transport of Methylmalonate, Antiport with Sulphite (MAR10363)
   methylmalonate [cytosol] + sulfite [extracellular] => sulfite [cytosol] + methylmalonate [extracellular]
   Evidence: PMID 18213522 Closed in the default model.

607. MAR04184, EC 1.8.2.1
   2 ferricytochrome C [mitochondria] + H2O [cytosol] + sulfite [cytosol] => 2 ferrocytochrome C [mitochondria] + 2 H+ [cytosol] + sulfate [cytosol]
   Genes: SUOX
   Evidence: PMID 17459792 Closed in the default model.

608. MAR06987
   succinate [cytosol] <=> succinate [peroxisome]

609. Mitochondrial Carrier (Mc) Tcdb:2.A.29.7.2 (MAR02413)
   isocitrate [mitochondria] + succinate [cytosol] => isocitrate [cytosol] + succinate [mitochondria]
   Genes: SLC25A1
   Evidence: PMID 14598172, 16919238, 17173541, 18406340, 8132483 Closed in the default model.

610. MAR04867
   malate [cytosol] + sulfate [mitochondria] => malate [mitochondria] + sulfate [cytosol]
   Genes: SLC25A10
   Evidence: PMID 14598172, 10585886, 4424886, 4441366, 5099217, 8329439 Closed in the default model.

611. MAR04868
   malate [cytosol] + sulfite [mitochondria] => malate [mitochondria] + sulfite [cytosol]
   Genes: SLC25A10
   Evidence: PMID 14598172, 10585886, 4424886, 4441366, 5099217, 8329439 Closed in the default model.

612. MAR06522
   malate [cytosol] + thiosulfate [mitochondria] => malate [mitochondria] + thiosulfate [cytosol]
   Genes: SLC25A10 Closed in the default model.

613. Transport Reaction for Malate (MAR08980)
   malate [peroxisome] <=> malate [cytosol]
   Evidence: PMID 17173541

614. Transport of L-Malate (MAR09030)
   malate [extracellular] <=> malate [cytosol]

615. Mitochondrial Carrier (Mc) Tcdb:2.A.29.7.2 (MAR02414)
   isocitrate [mitochondria] + oxalate [cytosol] => isocitrate [cytosol] + oxalate [mitochondria]
   Genes: SLC25A1
   Evidence: PMID 14598172, 16919238, 17173541, 18406340, 8132483 Closed in the default model.

616. Transport of Kynurenic Acid (MAR09576)
   AKG [cytosol] + 4-hydroxy-2-quinolinecarboxylic acid [extracellular] => 4-hydroxy-2-quinolinecarboxylic acid [cytosol] + AKG [extracellular]
   Genes: SLC22A8 or SLC22A6 Closed in the default model.

617. Transport of Kynurenic Acid (MAR09589)
   4-hydroxy-2-quinolinecarboxylic acid [extracellular] <=> 4-hydroxy-2-quinolinecarboxylic acid [cytosol]

618. Transport of Glutarate, Extracellular, Antiport (MAR11734)
   AKG [extracellular] + Glutarate [cytosol] => AKG [cytosol] + Glutarate [extracellular]
   Genes: SLC22A8 Closed in the default model.

619. Transport by Oat1/Oat3 into Extracellular Space (MAR11811)
   AKG [cytosol] + 5-hydroxytryptophol [extracellular] <=> 5-hydroxytryptophol [cytosol] + AKG [extracellular]
   Genes: SLC22A8 or SLC22A6
   Evidence: PMID 14737013

620. Folate Transport by OATP (MAR09885)
   folate [extracellular] + HCO3- [cytosol] => folate [cytosol] + HCO3- [extracellular]
   Genes: SLCO1A2 or SLCO1B1 Closed in the default model.

621. MAR07685
   hydroxide [extracellular] + THF [cytosol] <=> hydroxide [cytosol] + THF [extracellular]
   Genes: SLC19A1
   Evidence: PMID 9602167

622. MAR07686
   hydroxide [cytosol] + thiamin-P [extracellular] <=> hydroxide [extracellular] + thiamin-P [cytosol]
   Genes: SLC19A1
   Evidence: PMID 9602167

623. MAR07687
   3 hydroxide [extracellular] + thiamin-PPP [cytosol] => 3 hydroxide [cytosol] + thiamin-PPP [extracellular]
   Genes: SLC19A1
   Evidence: PMID 9602167

624. MAR08745
   hydroxide [cytosol] + thiamin-P [mitochondria] => hydroxide [mitochondria] + thiamin-P [cytosol] Closed in the default model.

625. Thiamine Monophosphate Transport in via Anion Antiport (MAR01782)
   H2O [cytosol] + thiamin-P [extracellular] <=> H2O [extracellular] + thiamin-P [cytosol]
   Genes: SLC19A1
   Evidence: PMID 10542220, 14770311

626. Thiamine Monophosphate Transport, Mitochondrial (MAR01788)
   H2O [mitochondria] + thiamin-P [cytosol] <=> H2O [cytosol] + thiamin-P [mitochondria]
   Evidence: PMID 12014993, 9755848

627. Hydroxyprogesterone Transport, Antiport (MAR11647)
   20alpha-hydroxy-4-pregnen-3-one [extracellular] + hydroxide [cytosol] <=> 20alpha-hydroxy-4-pregnen-3-one [cytosol] + hydroxide [extracellular]
   Genes: SLC19A1
   Evidence: PMID 17687501

628. MAR07977
   20alpha-hydroxy-4-pregnen-3-one [cytosol] <=> 20alpha-hydroxy-4-pregnen-3-one [extracellular]

629. Hydroxyprogesterone Transport, Active (MAR11573)
   20alpha-hydroxy-4-pregnen-3-one [extracellular] + ATP [cytosol] + H2O [cytosol] + Na+ [extracellular] => 20alpha-hydroxy-4-pregnen-3-one [cytosol] + ADP [cytosol] + H+ [cytosol] + Na+ [cytosol] + Pi [cytosol]
   Evidence: PMID 14980004 Closed in the default model.

630. Transport of Trans-4-Coumarate, Extracellular (MAR11756)
   4-coumarate [cytosol] + hydroxide [extracellular] <=> hydroxide [cytosol] + 4-coumarate [extracellular]
   Genes: SLC22A11
   Evidence: PMID 21538853, 17229912

631. Transport by Rfc into Extracellular Space (MAR11805)
   hydroxide [cytosol] + 5,10-methylene-THF [extracellular] <=> 5,10-methylene-THF [cytosol] + hydroxide [extracellular]
   Genes: SLC19A1
   Evidence: PMID 12852262